De Novo Triacylglycerol Biosynthesis TG(22:2(13Z,16Z)/18:3(9Z,12Z,15Z)/22:5(7Z,10Z,13Z,16Z,19Z)) (SMP0138246)

Organism: Mus musculus
Category: Metabolite Pathway / Metabolic

Summary
A triglyceride (TG, triacylglycerol, TAG, or triacylglyceride) is an ester derived from glycerol and three fatty acids. Triglycerides are the main constituents of body fat in humans and other animals, as well as vegetable fat. They are also present in the blood to enable the bidirectional transference of adipose fat and blood glucose from the liver, and are a major component of human skin oils. (Wikipedia) De novo biosynthesis of triglycerides is also known as the phosphatidic acid pathway, and it is mainly associated with the liver and adipose tissue. All membrane-localized enzymes are coloured dark green in the image. First, dihydroxyacetone phosphate (or glycerone phosphate) from glycolysis is used by the cytosolic enzyme glycerol-3-phosphate dehydrogenase [NAD(+)] to synthesize sn-glycerol 3-phosphate. Second, the mitochondrial outer membrane enzyme glycerol-3-phosphate acyltransferase esterifies an acyl-group to the sn-1 position of sn-glycerol 3-phosphate to form 1-acyl-sn-glycerol 3-phosphate (lysophosphatidic acid or LPA). The next three steps are localized to the endoplasmic reticulum membrane. The enzyme 1-acyl-sn-glycerol-3-phosphate acyltransferase converts LPA into phosphatidic acid (1,2-diacyl-sn-glycerol 3-phosphate) by esterifying an acyl-group to the sn-2 position of the glycerol backbone. Next, magnesium-dependent phosphatidate phosphatase catalyzes the conversion of phosphatidic acid into diacylglycerol. Last, the enzyme diacylglycerol O-acyltransferase synthesizes triacylglycerol from diacylglycerol and a fatty acyl-CoA.

Reactions among these elements
1. Dihydroxyacetone phosphate + NADH => Glycerol 3-phosphate + NAD; catalyst: Glycerol-3-phosphate dehydrogenase [NAD(+)], cytoplasmic (Gpd1)
2. Docosadienoyl-CoA + Glycerol 3-phosphate => Coenzyme A + LysoPA(22:2(13Z,16Z)/0:0); catalyst: Glycerol-3-phosphate acyltransferase (Gpam)
3. LysoPA(22:2(13Z,16Z)/0:0) + α-Linolenoyl-CoA => Coenzyme A + PA(22:2(13Z,16Z)/18:3(9Z,12Z,15Z)); catalyst: 1-Acyl-sn-glycerol-3-phosphate acyltransferase
4. PA(22:2(13Z,16Z)/18:3(9Z,12Z,15Z)) + Water => DG(22:2(13Z,16Z)/18:3(9Z,12Z,15Z)/0:0) + Phosphate; catalyst: Phosphatidate phosphatase
5. DG(22:2(13Z,16Z)/18:3(9Z,12Z,15Z)/0:0) + Clupanodonoyl-CoA => TG(22:2(13Z,16Z)/18:3(9Z,12Z,15Z)/22:5(7Z,10Z,13Z,16Z,19Z)) + Coenzyme A; catalyst: Diacylglycerol O-acyltransferase

Proteins
Glycerol-3-phosphate dehydrogenase [NAD(+)], cytoplasmic (Gpd1, P13707); Glycerol-3-phosphate dehydrogenase [NAD(+)], cytoplasmic (Gpd1, Q5DTS5); Glycerol-3-phosphate acyltransferase; 1-acyl-sn-glycerol-3-phosphate acyltransferase

Genes in the diagram
Gpam, Agpat1, Lpin1, Dgat1

Metabolites
Clupanodonoyl-CoA; Coenzyme A; DG(22:2(13Z,16Z)/18:3(9Z,12Z,15Z)/0:0); Dihydroxyacetone phosphate; Docosadienoyl-CoA; Glycerol 3-phosphate; Hydrogen Ion; LysoPA(22:2(13Z,16Z)/0:0); NAD; NADH; PA(22:2(13Z,16Z)/18:3(9Z,12Z,15Z)); Phosphate; TG(22:2(13Z,16Z)/18:3(9Z,12Z,15Z)/22:5(7Z,10Z,13Z,16Z,19Z)); Water; α-Linolenoyl-CoA

References
PMID 3027100, PMID 3755721, PMID 3015943, PMID 1721057, PMID 16682971, PMID 16141072, PMID 9299423, PMID 14656967, PMID 15367102, PMID 11792863, PMID 11138012, PMID 9789033